Parabacteroides_goldsteinii_strain_BFG_241 (FreilichLab/Supplementary_methanogenesis): Polycyclic aromatic hydrocarbon degradation
Organism: Parabacteroides goldsteinii
3 reactions and 2 genes.
The model file names no subsystems; reactions are grouped by the subsystem or pathway that their identifiers have in BiGG, VMH, KEGG or MetaCyc, so a group may be only a fragment of its pathway.

- H2O + NAD + 1-Hydroxy-2-naphthaldehyde ⇌ 2 H+ + NADH + 1-Hydroxy-2-naphthoate in the cytosol_0. rxn03921 (EC 1.2.1.-), encoded by fig_6666666_927559_peg_5103.
- o-Formylbenzoic acid + H2O + NAD ⇌ 2 H+ + Phthalate + NADH in the cytosol_0. 2 formylbenzoate NAD plus oxidoreductase (EC 1.2.1.78), encoded by fig_6666666_927559_peg_5103.
- 2-Hydroxy-6-oxo-6-(2-carboxyphenyl)-hexa-2,4-dienoate + H2O ⇌ H+ + Phthalate + Oxopent-4-enoate in the cytosol_0. rxn07609 (EC 3.7.1.-), encoded by fig_6666666_927559_peg_1318.

Genes: fig_6666666_927559_peg_5103, fig_6666666_927559_peg_1318